Pseudomonas aeruginosa UCBPP-PA14 ABTGC (ccomee/python-file): Amino sugar and nucleotide sugar metabolism
Organism: Pseudomonas aeruginosa UCBPP-PA14
5 reactions and 4 genes.

1. Phosphoglucosamine mutase (rxn01485), EC 5.4.2.10, 5.4.2.2
   D-Glucosamine phosphate → D-Glucosamine1-phosphate  (cytosol)
   Genes: glmM [PA14_62840]

2. glucosamine-1-phosphate N-acetyltransferase (rxn03638), EC 2.3.1.157, 2.3.1.4
   Acetyl-CoA + D-Glucosamine1-phosphate → CoA + H+ + N-Acetyl-D-glucosamine1-phosphate  (cytosol)
   Genes: glmU [PA14_73220]
   Note: *JAB 02/18/14 - Metacyc confirms that UDP-N-acetyl-D-glucosamine is essential to peptidoglycan and LPS in E. coli, essentiality is likely due to biomass formulation (and function is important even though gene is not indicated essential?), unsure of other pathways to formation of UDP acetylglucosamine

3. UDP-N-acetylglucosamine diphosphorylase (rxn00293), EC 2.7.7.23
   UTP + N-Acetyl-D-glucosamine1-phosphate → PPi + UDP-N-acetylglucosamine  (cytosol)
   Genes: glmU [PA14_73220]
   Note: *JAB 02/18/14 - involved in peptidoglycan synthesis, essentiality is likely due to biomass formulation (and function is important even though gene is not indicated essential?)

4. UDP-N-acetylglucosamine 1-carboxyvinyltransferase (rxn00461), EC 2.5.1.7
   UDP-N-acetylglucosamine + Phosphoenolpyruvate → Phosphate + H+ + UDP-N-acetylglucosamine enolpyruvate  (cytosol)
   Genes: murA [PA14_57810]
   Note: *JAB 02/18/14 - involved in peptidoglycan synthesis, essentiality is likely due to biomass formulation (and function is important even though gene is not indicated essential?)

5. UDP-N-acetylenolpyruvoylglucosamine reductase (rxn02285), EC 1.1.1.158, 1.3.1.98
   NADPH + H+ + UDP-N-acetylglucosamine enolpyruvate → NADP + UDP-MurNAc  (cytosol)
   Genes: murB [PA14_25550]